One subsystem of AGORA2 Salmonella enterica subsp enterica serovar Enteritidis str CHS44, a genome-scale metabolic model of Salmonella enterica subsp enterica serovar Enteritidis str CHS44, version 2.01: 3 reactions and 7 genes.

1. 3-Sulfoalanine Carboxy-Lyase, EC 4.1.1.15, 4.1.1.29
   L-cysteate(1-) + H+ → CO2 + Taurine  (cytosol)
   Genes: WP_000978691.1 or WP_001278580.1
   Rhea 25224; KEGG R01682; MetaNetX MNXR101032

2. L-arginine:taurine amidinotransferase
   L-arginine + Taurine ⇌ Ornithine + Taurocyamine  (cytosol)
   Genes: WP_000130175.1 or SEECHS44_RS38660 or SEECHS44_RS26690 or SEECHS44_RS29430

3. Hypotaurine:NAD+ Oxidoreductase
   H2O + Hypotaurine + NAD+ ⇌ H+ + NADH + Taurine  (cytosol)
   Genes: WP_000160778.1
   MetaNetX MNXR105333

Genes: WP_000978691.1, WP_001278580.1, WP_000130175.1, SEECHS44_RS38660, SEECHS44_RS26690, SEECHS44_RS29430, WP_000160778.1

Subsystem: Taurine and hypotaurine metabolism